methylerythritol phosphate pathway I in Megasphaera elsdenii
Subsystem of Generated by homology with MetaCyc database (JunGeng/Microbiota-D3), a genome-scale metabolic model of Megasphaera elsdenii. It holds 5 reactions and 6 genes.

1. 1-deoxy-D-xylulose-5-phosphate synthase;1-deoxy-D-xylulose 5-phosphate synthase;1-deoxyxylulose-5-phosphate synthase, EC 2.2.1.7
   D-glyceraldehyde 3-phosphate + H+ + pyruvate → CO2 + 1-deoxy-D-xylulose 5-phosphate  (system)
   Genes: WP_054336334.1 or WP_054336519.1

2. 1-deoxy-D-xylulose 5-phosphate reductoisomerase;1-deoxy-D-ribulose 5-phosphate reductoisomerase, EC 1.1.1.267
   2-C-methyl-D-erythritol 4-phosphate + NADP+ ⇌ 1-deoxy-D-xylulose 5-phosphate + NADPH + H+  (system)
   Genes: WP_054336542.1

3. 4-(cytidine 5'-diphospho)-2-C-methyl-D-erythritol kinase;4-diphosphocytidyl-2-C-methyl-D-erythritol kinase, EC 2.7.1.148
   4-(cytidine 5'-diphospho)-2-C-methyl-D-erythritol + ATP → 2-phospho-4-(cytidine 5'-diphospho)-2-C-methyl-D-erythritol + ADP + H+  (system)
   Genes: WP_014015074.1

4. 2-C-methyl-D-erythritol 2,4-cyclodiphosphate synthase;2C-methyl-D-erythritol 2,4-cyclodiphosphate synthase, EC 4.6.1.12
   2-phospho-4-(cytidine 5'-diphospho)-2-C-methyl-D-erythritol → 2-C-methyl-D-erythritol-2,4-cyclodiphosphate + CMP  (system)
   Genes: WP_054336876.1

5. 1-hydroxy-2-methyl-2-(E)-butenyl 4-diphosphate synthase, EC 1.17.7.3
   2-C-methyl-D-erythritol-2,4-cyclodiphosphate + Reduced-flavodoxins → (E)-4-hydroxy-3-methylbut-2-en-1-yl diphosphate + Oxidized-flavodoxins + H+ + H2O  (system)
   Genes: WP_014016743.1